Diacylglycerol O-acyltransferase 1 (gene DGAT1, UniProt O75907, HMDBP00243, locus 8q24.3); also called ACAT-related gene product 1, Diglyceride acyltransferase, Acyl-CoA retinol O-fatty-acyltransferase, ARAT, Retinol O-fatty-acyltransferase (part 57 of 114)

Organism: Homo sapiens

Pathways
De Novo Triacylglycerol Biosynthesis TG(22:1(13Z)/18:4(6Z,9Z,12Z,15Z)/18:4(6Z,9Z,12Z,15Z)) (SMP23716); De Novo Triacylglycerol Biosynthesis TG(22:1(13Z)/18:4(6Z,9Z,12Z,15Z)/20:2(11Z,14Z)) (SMP36849); De Novo Triacylglycerol Biosynthesis TG(22:1(13Z)/18:4(6Z,9Z,12Z,15Z)/20:3(8Z,11Z,14Z)) (SMP36850); De Novo Triacylglycerol Biosynthesis TG(22:1(13Z)/18:4(6Z,9Z,12Z,15Z)/20:4(5Z,8Z,11Z,14Z)) (SMP23711); De Novo Triacylglycerol Biosynthesis TG(22:1(13Z)/18:4(6Z,9Z,12Z,15Z)/20:4(8Z,11Z,14Z,17Z)) (SMP23717); De Novo Triacylglycerol Biosynthesis TG(22:1(13Z)/18:4(6Z,9Z,12Z,15Z)/20:5(5Z,8Z,11Z,14Z,17Z)) (SMP23718); De Novo Triacylglycerol Biosynthesis TG(22:1(13Z)/18:4(6Z,9Z,12Z,15Z)/22:1(13Z)) (SMP23707); De Novo Triacylglycerol Biosynthesis TG(22:1(13Z)/18:4(6Z,9Z,12Z,15Z)/22:2(13Z,16Z)) (SMP23712); De Novo Triacylglycerol Biosynthesis TG(22:1(13Z)/18:4(6Z,9Z,12Z,15Z)/22:4(7Z,10Z,13Z,16Z)) (SMP23713); De Novo Triacylglycerol Biosynthesis TG(22:1(13Z)/18:4(6Z,9Z,12Z,15Z)/22:5(4Z,7Z,10Z,13Z,16Z)) (SMP23714); De Novo Triacylglycerol Biosynthesis TG(22:1(13Z)/18:4(6Z,9Z,12Z,15Z)/22:5(7Z,10Z,13Z,16Z,19Z)) (SMP23719); De Novo Triacylglycerol Biosynthesis TG(22:1(13Z)/18:4(6Z,9Z,12Z,15Z)/22:6(4Z,7Z,10Z,13Z,16Z,19Z)) (SMP23720); De Novo Triacylglycerol Biosynthesis TG(22:1(13Z)/18:4(6Z,9Z,12Z,15Z)/24:1(15Z)) (SMP23708); De Novo Triacylglycerol Biosynthesis TG(22:1(13Z)/19:2(10Z,13Z)/22:6(4Z,7Z,10Z,13Z,16Z,19Z)) (SMP36851); De Novo Triacylglycerol Biosynthesis TG(22:1(13Z)/20:0/18:2(9Z,12Z)) (SMP23457); De Novo Triacylglycerol Biosynthesis TG(22:1(13Z)/20:0/18:3(6Z,9Z,12Z)) (SMP23458); De Novo Triacylglycerol Biosynthesis TG(22:1(13Z)/20:0/18:3(9Z,12Z,15Z)) (SMP23463); De Novo Triacylglycerol Biosynthesis TG(22:1(13Z)/20:0/18:4(6Z,9Z,12Z,15Z)) (SMP23464); De Novo Triacylglycerol Biosynthesis TG(22:1(13Z)/20:0/20:2(11Z,14Z)) (SMP36852); De Novo Triacylglycerol Biosynthesis TG(22:1(13Z)/20:0/20:3(8Z,11Z,14Z)) (SMP36853); De Novo Triacylglycerol Biosynthesis TG(22:1(13Z)/20:0/20:4(5Z,8Z,11Z,14Z)) (SMP23459); De Novo Triacylglycerol Biosynthesis TG(22:1(13Z)/20:0/20:4(8Z,11Z,14Z,17Z)) (SMP23465); De Novo Triacylglycerol Biosynthesis TG(22:1(13Z)/20:0/20:5(5Z,8Z,11Z,14Z,17Z)) (SMP23466); De Novo Triacylglycerol Biosynthesis TG(22:1(13Z)/20:0/22:1(13Z)) (SMP23455); De Novo Triacylglycerol Biosynthesis TG(22:1(13Z)/20:0/22:2(13Z,16Z)) (SMP23460); De Novo Triacylglycerol Biosynthesis TG(22:1(13Z)/20:0/22:4(7Z,10Z,13Z,16Z)) (SMP23461); De Novo Triacylglycerol Biosynthesis TG(22:1(13Z)/20:0/22:5(4Z,7Z,10Z,13Z,16Z)) (SMP23462); De Novo Triacylglycerol Biosynthesis TG(22:1(13Z)/20:0/22:5(7Z,10Z,13Z,16Z,19Z)) (SMP23467); De Novo Triacylglycerol Biosynthesis TG(22:1(13Z)/20:0/22:6(4Z,7Z,10Z,13Z,16Z,19Z)) (SMP23468); De Novo Triacylglycerol Biosynthesis TG(22:1(13Z)/20:0/24:1(15Z)) (SMP23456); De Novo Triacylglycerol Biosynthesis TG(22:1(13Z)/20:1(11Z)/18:2(9Z,12Z)) (SMP23555); De Novo Triacylglycerol Biosynthesis TG(22:1(13Z)/20:1(11Z)/18:3(6Z,9Z,12Z)) (SMP23556); De Novo Triacylglycerol Biosynthesis TG(22:1(13Z)/20:1(11Z)/18:3(9Z,12Z,15Z)) (SMP23561); De Novo Triacylglycerol Biosynthesis TG(22:1(13Z)/20:1(11Z)/18:4(6Z,9Z,12Z,15Z)) (SMP23562); De Novo Triacylglycerol Biosynthesis TG(22:1(13Z)/20:1(11Z)/20:2(11Z,14Z)) (SMP36854); De Novo Triacylglycerol Biosynthesis TG(22:1(13Z)/20:1(11Z)/20:3(8Z,11Z,14Z)) (SMP36855); De Novo Triacylglycerol Biosynthesis TG(22:1(13Z)/20:1(11Z)/20:4(5Z,8Z,11Z,14Z)) (SMP23557); De Novo Triacylglycerol Biosynthesis TG(22:1(13Z)/20:1(11Z)/20:4(8Z,11Z,14Z,17Z)) (SMP23563); De Novo Triacylglycerol Biosynthesis TG(22:1(13Z)/20:1(11Z)/20:5(5Z,8Z,11Z,14Z,17Z)) (SMP23564); De Novo Triacylglycerol Biosynthesis TG(22:1(13Z)/20:1(11Z)/22:1(13Z)) (SMP23553); De Novo Triacylglycerol Biosynthesis TG(22:1(13Z)/20:1(11Z)/22:2(13Z,16Z)) (SMP23558); De Novo Triacylglycerol Biosynthesis TG(22:1(13Z)/20:1(11Z)/22:4(7Z,10Z,13Z,16Z)) (SMP23559); De Novo Triacylglycerol Biosynthesis TG(22:1(13Z)/20:1(11Z)/22:5(4Z,7Z,10Z,13Z,16Z)) (SMP23560); De Novo Triacylglycerol Biosynthesis TG(22:1(13Z)/20:1(11Z)/22:5(7Z,10Z,13Z,16Z,19Z)) (SMP23565); De Novo Triacylglycerol Biosynthesis TG(22:1(13Z)/20:1(11Z)/22:6(4Z,7Z,10Z,13Z,16Z,19Z)) (SMP23566); De Novo Triacylglycerol Biosynthesis TG(22:1(13Z)/20:1(11Z)/24:1(15Z)) (SMP23554); De Novo Triacylglycerol Biosynthesis TG(22:1(13Z)/20:2(11Z,14Z)/18:2(9Z,12Z)) (SMP36856); De Novo Triacylglycerol Biosynthesis TG(22:1(13Z)/20:2(11Z,14Z)/18:3(6Z,9Z,12Z)) (SMP36857); De Novo Triacylglycerol Biosynthesis TG(22:1(13Z)/20:2(11Z,14Z)/18:3(9Z,12Z,15Z)) (SMP36858); De Novo Triacylglycerol Biosynthesis TG(22:1(13Z)/20:2(11Z,14Z)/18:4(6Z,9Z,12Z,15Z)) (SMP36859); De Novo Triacylglycerol Biosynthesis TG(22:1(13Z)/20:2(11Z,14Z)/20:2(11Z,14Z)) (SMP36860); De Novo Triacylglycerol Biosynthesis TG(22:1(13Z)/20:2(11Z,14Z)/20:3(8Z,11Z,14Z)) (SMP36861); De Novo Triacylglycerol Biosynthesis TG(22:1(13Z)/20:2(11Z,14Z)/20:4(5Z,8Z,11Z,14Z)) (SMP36862); De Novo Triacylglycerol Biosynthesis TG(22:1(13Z)/20:2(11Z,14Z)/20:4(8Z,11Z,14Z,17Z)) (SMP36863); De Novo Triacylglycerol Biosynthesis TG(22:1(13Z)/20:2(11Z,14Z)/20:5(5Z,8Z,11Z,14Z,17Z)) (SMP36864); De Novo Triacylglycerol Biosynthesis TG(22:1(13Z)/20:2(11Z,14Z)/22:1(13Z)) (SMP36865); De Novo Triacylglycerol Biosynthesis TG(22:1(13Z)/20:2(11Z,14Z)/22:2(13Z,16Z)) (SMP36866); De Novo Triacylglycerol Biosynthesis TG(22:1(13Z)/20:2(11Z,14Z)/22:4(7Z,10Z,13Z,16Z)) (SMP36867); De Novo Triacylglycerol Biosynthesis TG(22:1(13Z)/20:2(11Z,14Z)/22:5(4Z,7Z,10Z,13Z,16Z)) (SMP36868); De Novo Triacylglycerol Biosynthesis TG(22:1(13Z)/20:2(11Z,14Z)/22:5(7Z,10Z,13Z,16Z,19Z)) (SMP36869); De Novo Triacylglycerol Biosynthesis TG(22:1(13Z)/20:2(11Z,14Z)/24:1(15Z)) (SMP36870); De Novo Triacylglycerol Biosynthesis TG(22:1(13Z)/20:3(5Z,8Z,11Z)/18:2(9Z,12Z)) (SMP23569); De Novo Triacylglycerol Biosynthesis TG(22:1(13Z)/20:3(5Z,8Z,11Z)/18:3(6Z,9Z,12Z)) (SMP23570); De Novo Triacylglycerol Biosynthesis TG(22:1(13Z)/20:3(5Z,8Z,11Z)/18:3(9Z,12Z,15Z)) (SMP23575); De Novo Triacylglycerol Biosynthesis TG(22:1(13Z)/20:3(5Z,8Z,11Z)/18:4(6Z,9Z,12Z,15Z)) (SMP23576); De Novo Triacylglycerol Biosynthesis TG(22:1(13Z)/20:3(5Z,8Z,11Z)/20:2(11Z,14Z)) (SMP36871); De Novo Triacylglycerol Biosynthesis TG(22:1(13Z)/20:3(5Z,8Z,11Z)/20:3(8Z,11Z,14Z)) (SMP36872); De Novo Triacylglycerol Biosynthesis TG(22:1(13Z)/20:3(5Z,8Z,11Z)/20:4(5Z,8Z,11Z,14Z)) (SMP23571); De Novo Triacylglycerol Biosynthesis TG(22:1(13Z)/20:3(5Z,8Z,11Z)/20:4(8Z,11Z,14Z,17Z)) (SMP23577); De Novo Triacylglycerol Biosynthesis TG(22:1(13Z)/20:3(5Z,8Z,11Z)/20:5(5Z,8Z,11Z,14Z,17Z)) (SMP23578); De Novo Triacylglycerol Biosynthesis TG(22:1(13Z)/20:3(5Z,8Z,11Z)/22:1(13Z)) (SMP23567); De Novo Triacylglycerol Biosynthesis TG(22:1(13Z)/20:3(5Z,8Z,11Z)/22:2(13Z,16Z)) (SMP23572); De Novo Triacylglycerol Biosynthesis TG(22:1(13Z)/20:3(5Z,8Z,11Z)/22:4(7Z,10Z,13Z,16Z)) (SMP23573); De Novo Triacylglycerol Biosynthesis TG(22:1(13Z)/20:3(5Z,8Z,11Z)/22:5(4Z,7Z,10Z,13Z,16Z)) (SMP23574); De Novo Triacylglycerol Biosynthesis TG(22:1(13Z)/20:3(5Z,8Z,11Z)/22:5(7Z,10Z,13Z,16Z,19Z)) (SMP23579); De Novo Triacylglycerol Biosynthesis TG(22:1(13Z)/20:3(5Z,8Z,11Z)/22:6(4Z,7Z,10Z,13Z,16Z,19Z)) (SMP23580); De Novo Triacylglycerol Biosynthesis TG(22:1(13Z)/20:3(5Z,8Z,11Z)/24:1(15Z)) (SMP23568); De Novo Triacylglycerol Biosynthesis TG(22:1(13Z)/20:3(8Z,11Z,14Z)/18:2(9Z,12Z)) (SMP36873); De Novo Triacylglycerol Biosynthesis TG(22:1(13Z)/20:3(8Z,11Z,14Z)/18:3(6Z,9Z,12Z)) (SMP36874); De Novo Triacylglycerol Biosynthesis TG(22:1(13Z)/20:3(8Z,11Z,14Z)/18:3(9Z,12Z,15Z)) (SMP36875); De Novo Triacylglycerol Biosynthesis TG(22:1(13Z)/20:3(8Z,11Z,14Z)/18:4(6Z,9Z,12Z,15Z)) (SMP36876); De Novo Triacylglycerol Biosynthesis TG(22:1(13Z)/20:3(8Z,11Z,14Z)/20:2(11Z,14Z)) (SMP36877); De Novo Triacylglycerol Biosynthesis TG(22:1(13Z)/20:3(8Z,11Z,14Z)/20:3(8Z,11Z,14Z)) (SMP36878); De Novo Triacylglycerol Biosynthesis TG(22:1(13Z)/20:3(8Z,11Z,14Z)/20:4(5Z,8Z,11Z,14Z)) (SMP36879); De Novo Triacylglycerol Biosynthesis TG(22:1(13Z)/20:3(8Z,11Z,14Z)/20:4(8Z,11Z,14Z,17Z)) (SMP36880); De Novo Triacylglycerol Biosynthesis TG(22:1(13Z)/20:3(8Z,11Z,14Z)/20:5(5Z,8Z,11Z,14Z,17Z)) (SMP36881); De Novo Triacylglycerol Biosynthesis TG(22:1(13Z)/20:3(8Z,11Z,14Z)/22:1(13Z)) (SMP36882); De Novo Triacylglycerol Biosynthesis TG(22:1(13Z)/20:3(8Z,11Z,14Z)/22:2(13Z,16Z)) (SMP36883); De Novo Triacylglycerol Biosynthesis TG(22:1(13Z)/20:3(8Z,11Z,14Z)/22:4(7Z,10Z,13Z,16Z)) (SMP36884); De Novo Triacylglycerol Biosynthesis TG(22:1(13Z)/20:3(8Z,11Z,14Z)/22:5(4Z,7Z,10Z,13Z,16Z)) (SMP36885); De Novo Triacylglycerol Biosynthesis TG(22:1(13Z)/20:3(8Z,11Z,14Z)/22:5(7Z,10Z,13Z,16Z,19Z)) (SMP36886); De Novo Triacylglycerol Biosynthesis TG(22:1(13Z)/20:3(8Z,11Z,14Z)/22:6(4Z,7Z,10Z,13Z,16Z,19Z)) (SMP36887); De Novo Triacylglycerol Biosynthesis TG(22:1(13Z)/20:3(8Z,11Z,14Z)/24:1(15Z)) (SMP36888); De Novo Triacylglycerol Biosynthesis TG(22:1(13Z)/20:4(5Z,8Z,11Z,14Z)/18:2(9Z,12Z)) (SMP23639); De Novo Triacylglycerol Biosynthesis TG(22:1(13Z)/20:4(5Z,8Z,11Z,14Z)/18:3(6Z,9Z,12Z)) (SMP23640); De Novo Triacylglycerol Biosynthesis TG(22:1(13Z)/20:4(5Z,8Z,11Z,14Z)/18:3(9Z,12Z,15Z)) (SMP23645); De Novo Triacylglycerol Biosynthesis TG(22:1(13Z)/20:4(5Z,8Z,11Z,14Z)/18:4(6Z,9Z,12Z,15Z)) (SMP23646); De Novo Triacylglycerol Biosynthesis TG(22:1(13Z)/20:4(5Z,8Z,11Z,14Z)/20:2(11Z,14Z)) (SMP36889); De Novo Triacylglycerol Biosynthesis TG(22:1(13Z)/20:4(5Z,8Z,11Z,14Z)/20:3(8Z,11Z,14Z)) (SMP36890); De Novo Triacylglycerol Biosynthesis TG(22:1(13Z)/20:4(5Z,8Z,11Z,14Z)/20:4(5Z,8Z,11Z,14Z)) (SMP23641); De Novo Triacylglycerol Biosynthesis TG(22:1(13Z)/20:4(5Z,8Z,11Z,14Z)/20:4(8Z,11Z,14Z,17Z)) (SMP23647); De Novo Triacylglycerol Biosynthesis TG(22:1(13Z)/20:4(5Z,8Z,11Z,14Z)/20:5(5Z,8Z,11Z,14Z,17Z)) (SMP23648); De Novo Triacylglycerol Biosynthesis TG(22:1(13Z)/20:4(5Z,8Z,11Z,14Z)/22:1(13Z)) (SMP23637); De Novo Triacylglycerol Biosynthesis TG(22:1(13Z)/20:4(5Z,8Z,11Z,14Z)/22:2(13Z,16Z)) (SMP23642); De Novo Triacylglycerol Biosynthesis TG(22:1(13Z)/20:4(5Z,8Z,11Z,14Z)/22:4(7Z,10Z,13Z,16Z)) (SMP23643); De Novo Triacylglycerol Biosynthesis TG(22:1(13Z)/20:4(5Z,8Z,11Z,14Z)/22:5(4Z,7Z,10Z,13Z,16Z)) (SMP23644); De Novo Triacylglycerol Biosynthesis TG(22:1(13Z)/20:4(5Z,8Z,11Z,14Z)/22:5(7Z,10Z,13Z,16Z,19Z)) (SMP23649); De Novo Triacylglycerol Biosynthesis TG(22:1(13Z)/20:4(5Z,8Z,11Z,14Z)/22:6(4Z,7Z,10Z,13Z,16Z,19Z)) (SMP23650); De Novo Triacylglycerol Biosynthesis TG(22:1(13Z)/20:4(5Z,8Z,11Z,14Z)/24:1(15Z)) (SMP23638); De Novo Triacylglycerol Biosynthesis TG(22:1(13Z)/20:4(8Z,11Z,14Z,17Z)/18:2(9Z,12Z)) (SMP23723); De Novo Triacylglycerol Biosynthesis TG(22:1(13Z)/20:4(8Z,11Z,14Z,17Z)/18:3(6Z,9Z,12Z)) (SMP23724); De Novo Triacylglycerol Biosynthesis TG(22:1(13Z)/20:4(8Z,11Z,14Z,17Z)/18:3(9Z,12Z,15Z)) (SMP23729); De Novo Triacylglycerol Biosynthesis TG(22:1(13Z)/20:4(8Z,11Z,14Z,17Z)/18:4(6Z,9Z,12Z,15Z)) (SMP23730); De Novo Triacylglycerol Biosynthesis TG(22:1(13Z)/20:4(8Z,11Z,14Z,17Z)/20:2(11Z,14Z)) (SMP36891); De Novo Triacylglycerol Biosynthesis TG(22:1(13Z)/20:4(8Z,11Z,14Z,17Z)/20:3(8Z,11Z,14Z)) (SMP36892); De Novo Triacylglycerol Biosynthesis TG(22:1(13Z)/20:4(8Z,11Z,14Z,17Z)/20:4(5Z,8Z,11Z,14Z)) (SMP23725); De Novo Triacylglycerol Biosynthesis TG(22:1(13Z)/20:4(8Z,11Z,14Z,17Z)/20:4(8Z,11Z,14Z,17Z)) (SMP23731); De Novo Triacylglycerol Biosynthesis TG(22:1(13Z)/20:4(8Z,11Z,14Z,17Z)/20:5(5Z,8Z,11Z,14Z,17Z)) (SMP23732); De Novo Triacylglycerol Biosynthesis TG(22:1(13Z)/20:4(8Z,11Z,14Z,17Z)/22:1(13Z)) (SMP23721); De Novo Triacylglycerol Biosynthesis TG(22:1(13Z)/20:4(8Z,11Z,14Z,17Z)/22:2(13Z,16Z)) (SMP23726); De Novo Triacylglycerol Biosynthesis TG(22:1(13Z)/20:4(8Z,11Z,14Z,17Z)/22:4(7Z,10Z,13Z,16Z)) (SMP23727); De Novo Triacylglycerol Biosynthesis TG(22:1(13Z)/20:4(8Z,11Z,14Z,17Z)/22:5(4Z,7Z,10Z,13Z,16Z)) (SMP23728); De Novo Triacylglycerol Biosynthesis TG(22:1(13Z)/20:4(8Z,11Z,14Z,17Z)/22:5(7Z,10Z,13Z,16Z,19Z)) (SMP23733); De Novo Triacylglycerol Biosynthesis TG(22:1(13Z)/20:4(8Z,11Z,14Z,17Z)/22:6(4Z,7Z,10Z,13Z,16Z,19Z)) (SMP23734); De Novo Triacylglycerol Biosynthesis TG(22:1(13Z)/20:4(8Z,11Z,14Z,17Z)/24:1(15Z)) (SMP23722); De Novo Triacylglycerol Biosynthesis TG(22:1(13Z)/20:5(5Z,8Z,11Z,14Z,17Z)/18:2(9Z,12Z)) (SMP23737); De Novo Triacylglycerol Biosynthesis TG(22:1(13Z)/20:5(5Z,8Z,11Z,14Z,17Z)/18:3(6Z,9Z,12Z)) (SMP23738); De Novo Triacylglycerol Biosynthesis TG(22:1(13Z)/20:5(5Z,8Z,11Z,14Z,17Z)/18:3(9Z,12Z,15Z)) (SMP23743); De Novo Triacylglycerol Biosynthesis TG(22:1(13Z)/20:5(5Z,8Z,11Z,14Z,17Z)/18:4(6Z,9Z,12Z,15Z)) (SMP23744); De Novo Triacylglycerol Biosynthesis TG(22:1(13Z)/20:5(5Z,8Z,11Z,14Z,17Z)/20:2(11Z,14Z)) (SMP36893); De Novo Triacylglycerol Biosynthesis TG(22:1(13Z)/20:5(5Z,8Z,11Z,14Z,17Z)/20:3(8Z,11Z,14Z)) (SMP36894); De Novo Triacylglycerol Biosynthesis TG(22:1(13Z)/20:5(5Z,8Z,11Z,14Z,17Z)/20:4(5Z,8Z,11Z,14Z)) (SMP23739); De Novo Triacylglycerol Biosynthesis TG(22:1(13Z)/20:5(5Z,8Z,11Z,14Z,17Z)/20:4(8Z,11Z,14Z,17Z)) (SMP23745); De Novo Triacylglycerol Biosynthesis TG(22:1(13Z)/20:5(5Z,8Z,11Z,14Z,17Z)/20:5(5Z,8Z,11Z,14Z,17Z)) (SMP23746); De Novo Triacylglycerol Biosynthesis TG(22:1(13Z)/20:5(5Z,8Z,11Z,14Z,17Z)/22:1(13Z)) (SMP23735); De Novo Triacylglycerol Biosynthesis TG(22:1(13Z)/20:5(5Z,8Z,11Z,14Z,17Z)/22:2(13Z,16Z)) (SMP23740); De Novo Triacylglycerol Biosynthesis TG(22:1(13Z)/20:5(5Z,8Z,11Z,14Z,17Z)/22:4(7Z,10Z,13Z,16Z)) (SMP23741); De Novo Triacylglycerol Biosynthesis TG(22:1(13Z)/20:5(5Z,8Z,11Z,14Z,17Z)/22:5(4Z,7Z,10Z,13Z,16Z)) (SMP23742); De Novo Triacylglycerol Biosynthesis TG(22:1(13Z)/20:5(5Z,8Z,11Z,14Z,17Z)/22:5(7Z,10Z,13Z,16Z,19Z)) (SMP23747); De Novo Triacylglycerol Biosynthesis TG(22:1(13Z)/20:5(5Z,8Z,11Z,14Z,17Z)/22:6(4Z,7Z,10Z,13Z,16Z,19Z)) (SMP23748); De Novo Triacylglycerol Biosynthesis TG(22:1(13Z)/20:5(5Z,8Z,11Z,14Z,17Z)/24:1(15Z)) (SMP23736); De Novo Triacylglycerol Biosynthesis TG(22:1(13Z)/22:0/18:2(9Z,12Z)) (SMP23471); De Novo Triacylglycerol Biosynthesis TG(22:1(13Z)/22:0/18:3(6Z,9Z,12Z)) (SMP23472); De Novo Triacylglycerol Biosynthesis TG(22:1(13Z)/22:0/18:3(9Z,12Z,15Z)) (SMP23477); De Novo Triacylglycerol Biosynthesis TG(22:1(13Z)/22:0/18:4(6Z,9Z,12Z,15Z)) (SMP23478); De Novo Triacylglycerol Biosynthesis TG(22:1(13Z)/22:0/20:2(11Z,14Z)) (SMP36895); De Novo Triacylglycerol Biosynthesis TG(22:1(13Z)/22:0/20:3(8Z,11Z,14Z)) (SMP36896); De Novo Triacylglycerol Biosynthesis TG(22:1(13Z)/22:0/20:4(5Z,8Z,11Z,14Z)) (SMP23473); De Novo Triacylglycerol Biosynthesis TG(22:1(13Z)/22:0/20:4(8Z,11Z,14Z,17Z)) (SMP23479); De Novo Triacylglycerol Biosynthesis TG(22:1(13Z)/22:0/20:5(5Z,8Z,11Z,14Z,17Z)) (SMP23480); De Novo Triacylglycerol Biosynthesis TG(22:1(13Z)/22:0/22:1(13Z)) (SMP23469); De Novo Triacylglycerol Biosynthesis TG(22:1(13Z)/22:0/22:2(13Z,16Z)) (SMP23474); De Novo Triacylglycerol Biosynthesis TG(22:1(13Z)/22:0/22:4(7Z,10Z,13Z,16Z)) (SMP23475); De Novo Triacylglycerol Biosynthesis TG(22:1(13Z)/22:0/22:5(4Z,7Z,10Z,13Z,16Z)) (SMP23476); De Novo Triacylglycerol Biosynthesis TG(22:1(13Z)/22:0/22:5(7Z,10Z,13Z,16Z,19Z)) (SMP23481); De Novo Triacylglycerol Biosynthesis TG(22:1(13Z)/22:0/22:6(4Z,7Z,10Z,13Z,16Z,19Z)) (SMP23482); De Novo Triacylglycerol Biosynthesis TG(22:1(13Z)/22:0/24:1(15Z)) (SMP23470); De Novo Triacylglycerol Biosynthesis TG(22:1(13Z)/22:1(13Z)/18:2(9Z,12Z)) (SMP23583); De Novo Triacylglycerol Biosynthesis TG(22:1(13Z)/22:1(13Z)/18:3(6Z,9Z,12Z)) (SMP23584); De Novo Triacylglycerol Biosynthesis TG(22:1(13Z)/22:1(13Z)/18:3(9Z,12Z,15Z)) (SMP23589); De Novo Triacylglycerol Biosynthesis TG(22:1(13Z)/22:1(13Z)/18:4(6Z,9Z,12Z,15Z)) (SMP23590); De Novo Triacylglycerol Biosynthesis TG(22:1(13Z)/22:1(13Z)/20:2(11Z,14Z)) (SMP36897); De Novo Triacylglycerol Biosynthesis TG(22:1(13Z)/22:1(13Z)/20:3(8Z,11Z,14Z)) (SMP36898); De Novo Triacylglycerol Biosynthesis TG(22:1(13Z)/22:1(13Z)/20:4(5Z,8Z,11Z,14Z)) (SMP23585); De Novo Triacylglycerol Biosynthesis TG(22:1(13Z)/22:1(13Z)/20:4(8Z,11Z,14Z,17Z)) (SMP23591); De Novo Triacylglycerol Biosynthesis TG(22:1(13Z)/22:1(13Z)/20:5(5Z,8Z,11Z,14Z,17Z)) (SMP23592); De Novo Triacylglycerol Biosynthesis TG(22:1(13Z)/22:1(13Z)/22:1(13Z)) (SMP23581); De Novo Triacylglycerol Biosynthesis TG(22:1(13Z)/22:1(13Z)/22:2(13Z,16Z)) (SMP23586); De Novo Triacylglycerol Biosynthesis TG(22:1(13Z)/22:1(13Z)/22:4(7Z,10Z,13Z,16Z)) (SMP23587); De Novo Triacylglycerol Biosynthesis TG(22:1(13Z)/22:1(13Z)/22:5(4Z,7Z,10Z,13Z,16Z)) (SMP23588); De Novo Triacylglycerol Biosynthesis TG(22:1(13Z)/22:1(13Z)/22:5(7Z,10Z,13Z,16Z,19Z)) (SMP23593); De Novo Triacylglycerol Biosynthesis TG(22:1(13Z)/22:1(13Z)/22:6(4Z,7Z,10Z,13Z,16Z,19Z)) (SMP23594); De Novo Triacylglycerol Biosynthesis TG(22:1(13Z)/22:1(13Z)/24:1(15Z)) (SMP23582); De Novo Triacylglycerol Biosynthesis TG(22:1(13Z)/22:2(13Z,16Z)/18:2(9Z,12Z)) (SMP23653); De Novo Triacylglycerol Biosynthesis TG(22:1(13Z)/22:2(13Z,16Z)/18:3(6Z,9Z,12Z)) (SMP23654); De Novo Triacylglycerol Biosynthesis TG(22:1(13Z)/22:2(13Z,16Z)/18:3(9Z,12Z,15Z)) (SMP23659); De Novo Triacylglycerol Biosynthesis TG(22:1(13Z)/22:2(13Z,16Z)/18:4(6Z,9Z,12Z,15Z)) (SMP23660); De Novo Triacylglycerol Biosynthesis TG(22:1(13Z)/22:2(13Z,16Z)/20:2(11Z,14Z)) (SMP36899); De Novo Triacylglycerol Biosynthesis TG(22:1(13Z)/22:2(13Z,16Z)/20:3(8Z,11Z,14Z)) (SMP36900); De Novo Triacylglycerol Biosynthesis TG(22:1(13Z)/22:2(13Z,16Z)/20:4(5Z,8Z,11Z,14Z)) (SMP23655); De Novo Triacylglycerol Biosynthesis TG(22:1(13Z)/22:2(13Z,16Z)/20:4(8Z,11Z,14Z,17Z)) (SMP23661); De Novo Triacylglycerol Biosynthesis TG(22:1(13Z)/22:2(13Z,16Z)/20:5(5Z,8Z,11Z,14Z,17Z)) (SMP23662); De Novo Triacylglycerol Biosynthesis TG(22:1(13Z)/22:2(13Z,16Z)/22:1(13Z)) (SMP23651); De Novo Triacylglycerol Biosynthesis TG(22:1(13Z)/22:2(13Z,16Z)/22:2(13Z,16Z)) (SMP23656); De Novo Triacylglycerol Biosynthesis TG(22:1(13Z)/22:2(13Z,16Z)/22:4(7Z,10Z,13Z,16Z)) (SMP23657); De Novo Triacylglycerol Biosynthesis TG(22:1(13Z)/22:2(13Z,16Z)/22:5(4Z,7Z,10Z,13Z,16Z)) (SMP23658); De Novo Triacylglycerol Biosynthesis TG(22:1(13Z)/22:2(13Z,16Z)/22:5(7Z,10Z,13Z,16Z,19Z)) (SMP23663); De Novo Triacylglycerol Biosynthesis TG(22:1(13Z)/22:2(13Z,16Z)/22:6(4Z,7Z,10Z,13Z,16Z,19Z)) (SMP23664); De Novo Triacylglycerol Biosynthesis TG(22:1(13Z)/22:2(13Z,16Z)/24:1(15Z)) (SMP23652); De Novo Triacylglycerol Biosynthesis TG(22:1(13Z)/22:4(7Z,10Z,13Z,16Z)/18:2(9Z,12Z)) (SMP23667); De Novo Triacylglycerol Biosynthesis TG(22:1(13Z)/22:4(7Z,10Z,13Z,16Z)/18:3(6Z,9Z,12Z)) (SMP23668); De Novo Triacylglycerol Biosynthesis TG(22:1(13Z)/22:4(7Z,10Z,13Z,16Z)/18:3(9Z,12Z,15Z)) (SMP23673); De Novo Triacylglycerol Biosynthesis TG(22:1(13Z)/22:4(7Z,10Z,13Z,16Z)/18:4(6Z,9Z,12Z,15Z)) (SMP23674); De Novo Triacylglycerol Biosynthesis TG(22:1(13Z)/22:4(7Z,10Z,13Z,16Z)/20:2(11Z,14Z)) (SMP36901); De Novo Triacylglycerol Biosynthesis TG(22:1(13Z)/22:4(7Z,10Z,13Z,16Z)/20:3(8Z,11Z,14Z)) (SMP36902); De Novo Triacylglycerol Biosynthesis TG(22:1(13Z)/22:4(7Z,10Z,13Z,16Z)/20:4(5Z,8Z,11Z,14Z)) (SMP23669); De Novo Triacylglycerol Biosynthesis TG(22:1(13Z)/22:4(7Z,10Z,13Z,16Z)/20:4(8Z,11Z,14Z,17Z)) (SMP23675); De Novo Triacylglycerol Biosynthesis TG(22:1(13Z)/22:4(7Z,10Z,13Z,16Z)/20:5(5Z,8Z,11Z,14Z,17Z)) (SMP23676); De Novo Triacylglycerol Biosynthesis TG(22:1(13Z)/22:4(7Z,10Z,13Z,16Z)/22:1(13Z)) (SMP23665); De Novo Triacylglycerol Biosynthesis TG(22:1(13Z)/22:4(7Z,10Z,13Z,16Z)/22:2(13Z,16Z)) (SMP23670); De Novo Triacylglycerol Biosynthesis TG(22:1(13Z)/22:4(7Z,10Z,13Z,16Z)/22:4(7Z,10Z,13Z,16Z)) (SMP23671); De Novo Triacylglycerol Biosynthesis TG(22:1(13Z)/22:4(7Z,10Z,13Z,16Z)/22:5(4Z,7Z,10Z,13Z,16Z)) (SMP23672); De Novo Triacylglycerol Biosynthesis TG(22:1(13Z)/22:4(7Z,10Z,13Z,16Z)/22:5(7Z,10Z,13Z,16Z,19Z)) (SMP23677); De Novo Triacylglycerol Biosynthesis TG(22:1(13Z)/22:4(7Z,10Z,13Z,16Z)/22:6(4Z,7Z,10Z,13Z,16Z,19Z)) (SMP23678); De Novo Triacylglycerol Biosynthesis TG(22:1(13Z)/22:4(7Z,10Z,13Z,16Z)/24:1(15Z)) (SMP23666); De Novo Triacylglycerol Biosynthesis TG(22:1(13Z)/22:5(4Z,7Z,10Z,13Z,16Z)/18:2(9Z,12Z)) (SMP23681); De Novo Triacylglycerol Biosynthesis TG(22:1(13Z)/22:5(4Z,7Z,10Z,13Z,16Z)/18:3(6Z,9Z,12Z)) (SMP23682); De Novo Triacylglycerol Biosynthesis TG(22:1(13Z)/22:5(4Z,7Z,10Z,13Z,16Z)/18:3(9Z,12Z,15Z)) (SMP23687); De Novo Triacylglycerol Biosynthesis TG(22:1(13Z)/22:5(4Z,7Z,10Z,13Z,16Z)/18:4(6Z,9Z,12Z,15Z)) (SMP23688); De Novo Triacylglycerol Biosynthesis TG(22:1(13Z)/22:5(4Z,7Z,10Z,13Z,16Z)/20:2(11Z,14Z)) (SMP36903); De Novo Triacylglycerol Biosynthesis TG(22:1(13Z)/22:5(4Z,7Z,10Z,13Z,16Z)/20:3(8Z,11Z,14Z)) (SMP36904); De Novo Triacylglycerol Biosynthesis TG(22:1(13Z)/22:5(4Z,7Z,10Z,13Z,16Z)/20:4(5Z,8Z,11Z,14Z)) (SMP23683); De Novo Triacylglycerol Biosynthesis TG(22:1(13Z)/22:5(4Z,7Z,10Z,13Z,16Z)/20:4(8Z,11Z,14Z,17Z)) (SMP23689); De Novo Triacylglycerol Biosynthesis TG(22:1(13Z)/22:5(4Z,7Z,10Z,13Z,16Z)/20:5(5Z,8Z,11Z,14Z,17Z)) (SMP23690); De Novo Triacylglycerol Biosynthesis TG(22:1(13Z)/22:5(4Z,7Z,10Z,13Z,16Z)/22:1(13Z)) (SMP23679); De Novo Triacylglycerol Biosynthesis TG(22:1(13Z)/22:5(4Z,7Z,10Z,13Z,16Z)/22:2(13Z,16Z)) (SMP23684); De Novo Triacylglycerol Biosynthesis TG(22:1(13Z)/22:5(4Z,7Z,10Z,13Z,16Z)/22:4(7Z,10Z,13Z,16Z)) (SMP23685); De Novo Triacylglycerol Biosynthesis TG(22:1(13Z)/22:5(4Z,7Z,10Z,13Z,16Z)/22:5(4Z,7Z,10Z,13Z,16Z)) (SMP23686); De Novo Triacylglycerol Biosynthesis TG(22:1(13Z)/22:5(4Z,7Z,10Z,13Z,16Z)/22:5(7Z,10Z,13Z,16Z,19Z)) (SMP23691); De Novo Triacylglycerol Biosynthesis TG(22:1(13Z)/22:5(4Z,7Z,10Z,13Z,16Z)/22:6(4Z,7Z,10Z,13Z,16Z,19Z)) (SMP23692); De Novo Triacylglycerol Biosynthesis TG(22:1(13Z)/22:5(4Z,7Z,10Z,13Z,16Z)/24:1(15Z)) (SMP23680); De Novo Triacylglycerol Biosynthesis TG(22:1(13Z)/22:5(7Z,10Z,13Z,16Z,19Z)/18:2(9Z,12Z)) (SMP23751); De Novo Triacylglycerol Biosynthesis TG(22:1(13Z)/22:5(7Z,10Z,13Z,16Z,19Z)/18:3(6Z,9Z,12Z)) (SMP23752); De Novo Triacylglycerol Biosynthesis TG(22:1(13Z)/22:5(7Z,10Z,13Z,16Z,19Z)/18:3(9Z,12Z,15Z)) (SMP23757); De Novo Triacylglycerol Biosynthesis TG(22:1(13Z)/22:5(7Z,10Z,13Z,16Z,19Z)/18:4(6Z,9Z,12Z,15Z)) (SMP23758); De Novo Triacylglycerol Biosynthesis TG(22:1(13Z)/22:5(7Z,10Z,13Z,16Z,19Z)/20:2(11Z,14Z)) (SMP36905); De Novo Triacylglycerol Biosynthesis TG(22:1(13Z)/22:5(7Z,10Z,13Z,16Z,19Z)/20:3(8Z,11Z,14Z)) (SMP36906); De Novo Triacylglycerol Biosynthesis TG(22:1(13Z)/22:5(7Z,10Z,13Z,16Z,19Z)/20:4(5Z,8Z,11Z,14Z)) (SMP23753); De Novo Triacylglycerol Biosynthesis TG(22:1(13Z)/22:5(7Z,10Z,13Z,16Z,19Z)/20:4(8Z,11Z,14Z,17Z)) (SMP23759); De Novo Triacylglycerol Biosynthesis TG(22:1(13Z)/22:5(7Z,10Z,13Z,16Z,19Z)/20:5(5Z,8Z,11Z,14Z,17Z)) (SMP23760); De Novo Triacylglycerol Biosynthesis TG(22:1(13Z)/22:5(7Z,10Z,13Z,16Z,19Z)/22:1(13Z)) (SMP23749); De Novo Triacylglycerol Biosynthesis TG(22:1(13Z)/22:5(7Z,10Z,13Z,16Z,19Z)/22:2(13Z,16Z)) (SMP23754); De Novo Triacylglycerol Biosynthesis TG(22:1(13Z)/22:5(7Z,10Z,13Z,16Z,19Z)/22:4(7Z,10Z,13Z,16Z)) (SMP23755); De Novo Triacylglycerol Biosynthesis TG(22:1(13Z)/22:5(7Z,10Z,13Z,16Z,19Z)/22:5(4Z,7Z,10Z,13Z,16Z)) (SMP23756); De Novo Triacylglycerol Biosynthesis TG(22:1(13Z)/22:5(7Z,10Z,13Z,16Z,19Z)/22:5(7Z,10Z,13Z,16Z,19Z)) (SMP23761); De Novo Triacylglycerol Biosynthesis TG(22:1(13Z)/22:5(7Z,10Z,13Z,16Z,19Z)/22:6(4Z,7Z,10Z,13Z,16Z,19Z)) (SMP23762); De Novo Triacylglycerol Biosynthesis TG(22:1(13Z)/22:5(7Z,10Z,13Z,16Z,19Z)/24:1(15Z)) (SMP23750); De Novo Triacylglycerol Biosynthesis TG(22:1(13Z)/22:6(4Z,7Z,10Z,13Z,16Z,19Z)/18:2(9Z,12Z)) (SMP23765); De Novo Triacylglycerol Biosynthesis TG(22:1(13Z)/22:6(4Z,7Z,10Z,13Z,16Z,19Z)/18:3(6Z,9Z,12Z)) (SMP23766); De Novo Triacylglycerol Biosynthesis TG(22:1(13Z)/22:6(4Z,7Z,10Z,13Z,16Z,19Z)/18:3(9Z,12Z,15Z)) (SMP23771)